One subsystem of Saccharomyces_cerevisiae_(baker's_yeast)_SEED_model (yw595/SEED), a genome-scale metabolic model of Saccharomyces cerevisiae: 40 reactions and 23 genes.
The model file names no subsystems; reactions are grouped by the subsystem or pathway that their identifiers have in BiGG, VMH, KEGG or MetaCyc, so a group may be only a fragment of its pathway.

1. dCMP aminohydrolase, EC 3.5.4.12
   H2O + H+ + dCMP → NH3 + dUMP  (cytosol)
   Genes: DCD1

2. 5,10-Methylenetetrahydrofolate:dUMP C-methyltransferase, EC 2.1.1.45
   5-10-Methylenetetrahydrofolate + dUMP → dTMP + Dihydrofolate  (cytosol)
   Genes: CDC21

3. ATP:dTMP phosphotransferase, EC 2.7.4.9
   ATP + dTMP ⇌ ADP + dTDP  (cytosol)
   Genes: CDC8

4. ATP:nucleoside-diphosphate phosphatransferase, EC 2.7.4.6
   ATP + dTDP ⇌ ADP + TTP  (cytosol)
   Genes: YNK1

5. ATP:thymidine 5'-phosphotransferase, EC 2.7.1.21
   ATP + Thymidine ⇌ ADP + dTMP  (cytosol)
   Genes: unknown gene

6. Thymidylate 5'-phosphohydrolase, EC 3.1.3.5
   H2O + dTMP → Phosphate + H+ + Thymidine  (cytosol)
   Genes: unknown gene

7. Thymidine:orthophosphate deoxyribosyltransferase, EC 2.4.2.2, 2.4.2.4
   Phosphate + H+ + Thymidine ⇌ Thymine + deoxyribose-1-phosphate  (cytosol)
   Genes: PNP1

8. deoxyuridine:orthophosphate 2-deoxy-D-ribosyltransferase, EC 2.4.2.1
   Phosphate + H+ + Deoxyuridine ⇌ Uracil + deoxyribose-1-phosphate  (cytosol)
   Genes: PNP1

9. Uracil hydro-lyase (adding D-ribose 5-phosphate), EC 4.2.1.70
   Uracil + ribose-5-phosphate ⇌ H2O + Pseudouridine 5'-phosphate  (cytosol)
   Genes: (DEG1) or (PUS1) or (PUS2) or (PUS4)

10. UMP:pyrophosphate phosphoribosyltransferase, EC 2.4.2.9
   Uracil + PRPP → PPi + UMP  (cytosol)
   Genes: FUR1

11. Uridine 5'-monophosphate phosphohydrolase, EC 3.1.3.5
   H2O + UMP → Phosphate + H+ + Uridine  (cytosol)
   Genes: unknown gene

12. Uridine:orthophosphate ribosyltransferase, EC 2.4.2.3
   Phosphate + H+ + Uridine ⇌ Uracil + Ribose 1-phosphate  (cytosol)
   Genes: unknown gene

13. GTP:uridine 5'-phosphotransferase, EC 2.7.1.48
   GTP + Uridine ⇌ GDP + UMP  (cytosol)
   Genes: URK1

14. ATP:nucleoside-phosphate phosphotransferase, EC 2.7.4.4
   ATP + UMP ⇌ ADP + UDP  (cytosol)
   Genes: (URA6) or (URA6)

15. ATP:uridine 5'-phosphotransferase, EC 2.7.1.48
   ATP + Uridine ⇌ ADP + UMP  (cytosol)
   Genes: URK1

16. ATP:deoxyuridine 5'-phosphotransferase, EC 2.7.1.21
   ATP + Deoxyuridine ⇌ ADP + dUMP  (cytosol)
   Genes: unknown gene

17. 5'-nucleotidase (dUMP), EC 3.1.3.5
   H2O + dUMP → Phosphate + H+ + Deoxyuridine  (cytosol)
   Genes: unknown gene

18. ATP:dTMP phosphotransferase, EC 2.7.4.4
   ATP + dUMP ⇌ ADP + dUDP  (cytosol)
   Genes: URA6

19. ATP:nucleoside-diphosphate phosphatransferase, EC 2.7.4.6
   ATP + dUDP ⇌ ADP + dUTP  (cytosol)
   Genes: YNK1

20. dUTP nucleotidohydrolase, EC 3.6.1.23
   H2O + dUTP → PPi + dUMP  (cytosol)
   Genes: DUT1

21. ATP:CMP phosphotransferase, EC 2.7.4.14, 2.7.4.25
   ATP + dCMP ⇌ ADP + dCDP  (cytosol)
   Genes: unknown gene

22. ATP:nucleoside-diphosphate phosphatransferase, EC 2.7.4.6
   ATP + dCDP ⇌ ADP + dCTP  (cytosol)
   Genes: YNK1

23. dCTP aminohydrolase, EC 3.5.4.13
   H2O + H+ + dCTP → NH3 + dUTP  (cytosol)
   Genes: DCD1

24. ATP:CMP phosphotransferase, EC 2.7.4.14, 2.7.4.25
   ATP + CMP ⇌ ADP + CDP  (cytosol)
   Genes: unknown gene

25. ATP:nucleoside-diphosphate phosphatransferase, EC 2.7.4.6
   ATP + CDP ⇌ ADP + CTP  (cytosol)
   Genes: YNK1

26. UTP:ammonia ligase(ADP-forming), EC 6.3.4.2
   ATP + NH3 + UTP ⇌ ADP + Phosphate + CTP + 2 H+  (cytosol)
   Genes: (URA7) or (URA8)

27. Cytidine-5'-monophosphate phosphoribo(deoxyribo)hydrolase, EC 3.2.2.10
   H2O + CMP ⇌ ribose-5-phosphate + Cytosine  (cytosol)
   Genes: unknown gene

28. Cytosine aminohydrolase, EC 3.5.4.1
   H2O + H+ + Cytosine → NH3 + Uracil  (cytosol)
   Genes: FCY1

29. 2'-Deoxycytidine 5'-monophosphate phosphohydrolase, EC 3.1.3.5
   H2O + dCMP → Phosphate + H+ + Deoxycytidine  (cytosol)
   Genes: unknown gene

30. Deoxycytidine aminohydrolase, EC 3.5.4.5
   H2O + H+ + Deoxycytidine → NH3 + Deoxyuridine  (cytosol)
   Genes: CDD1

31. Cytidine-5'-monophosphate phosphohydrolase, EC 3.1.3.5
   H2O + CMP → Phosphate + H+ + Cytidine  (cytosol)
   Genes: unknown gene

32. Cytidine aminohydrolase, EC 3.5.4.5
   H2O + H+ + Cytidine → NH3 + Uridine  (cytosol)
   Genes: CDD1

33. GTP:cytidine 5'-phosphotransferase, EC 2.7.1.48
   GTP + Cytidine ⇌ GDP + CMP  (cytosol)
   Genes: URK1

34. (S)-Dihydroorotate:oxygen oxidoreductase, EC 1.3.3.1
   O2 + S-Dihydroorotate → H2O2 + Orotate  (cytosol)
   Genes: URA1

35. Orotidine-5'-phosphate:pyrophosphate phosphoribosyltransferase, EC 2.4.2.10
   PRPP + Orotate → PPi + Orotidylic acid  (cytosol)
   Genes: (URA10) or (URA5)

36. Orotidine-5'-phosphate carboxy-lyase, EC 4.1.1.23
   H+ + Orotidylic acid → CO2 + UMP  (cytosol)
   Genes: URA3

37. Carbamoyl-phosphate:L-aspartate carbamoyltransferase, EC 2.1.3.2
   L-Aspartate + Carbamoylphosphate → Phosphate + 2 H+ + N-Carbamoyl-L-aspartate  (cytosol)
   Genes: URA2

38. (S)-Dihydroorotate amidohydrolase, EC 3.5.2.3
   H2O + S-Dihydroorotate ⇌ H+ + N-Carbamoyl-L-aspartate  (cytosol)
   Genes: URA4

39. ATP:nucleoside-diphosphate phosphatransferase, EC 2.7.4.6
   ATP + UDP ⇌ ADP + UTP  (cytosol)
   Genes: YNK1

40. UTP:ammonia ligase(ADP-forming), EC 6.3.4.2
   H2O + ATP + L-Glutamine + UTP → ADP + Phosphate + L-Glutamate + CTP + 2 H+  (cytosol)
   Genes: (URA7) or (URA8)

Subsystem: Pyrimidine metabolism